Glycine, serine, alanine, and threonine metabolism in Bifidobacterium longum subsp longum CMCC P0001
Subsystem of AGORA2 Bifidobacterium longum subsp longum CMCC P0001, a genome-scale metabolic model of Bifidobacterium longum subsp longum CMCC P0001, version 2.01. It holds 17 reactions and 20 genes.

- L-aspartate + ATP → 4-Phospho-L-aspartate + ADP in the cytosol. aspartate kinase, irreversible, encoded by 1266716.3.1584.peg or 1266716.3.1585.peg.
- L-Aspartate 4-semialdehyde + Nicotinamide adenine dinucleotide phosphate + hydrogenphosphate ⇌ 4-Phospho-L-aspartate + proton + Nicotinamide adenine dinucleotide phosphate - reduced in the cytosol. aspartate-semialdehyde dehydrogenase (EC 1.2.1.11), encoded by 1266716.3.1586_2.peg. MetaNetX MNXR832.
- Choline + Nicotinamide adenine dinucleotide → betaine aldehyde + proton + Nicotinamide adenine dinucleotide - reduced in the cytosol. choline dehydrogenase (EC 1.1.1.-, 1.1.1.1), encoded by WP_013140910.1 or F778_RS0108910. Rhea 33054; KEGG R08557; MetaNetX MNXR96697.
- S-Aminomethyldihydrolipoylprotein + 5,6,7,8-Tetrahydrofolate → Dihydrolipolprotein + 5,10-Methylenetetrahydrofolate + Ammonium in the cytosol. glycine cleavage complex (EC 2.1.2.10), encoded by unknown gene and F778_RS0104615. MetaNetX MNXR82977.
- Dihydrolipolprotein + Nicotinamide adenine dinucleotide → proton + Lipoylprotein + Nicotinamide adenine dinucleotide - reduced in the cytosol. glycine-cleavage complex (EC 1.8.1.4), encoded by (WP_013140444.1 or F778_RS0100230) or (F778_RS0104615 and unknown genes and F778_RS0104615 and unknown gene). MetaNetX MNXR2572.
- L-serine + 5,6,7,8-Tetrahydrofolate ⇌ Glycine + Water + 5,10-Methylenetetrahydrofolate in the cytosol. Glycine Hydroxymethyltransferase, Reversible (EC 2.1.2.1), encoded by 1266716.3.95.peg. Rhea 15484; KEGG R00945; MetaNetX MNXR100142.
- L-homoserine + Nicotinamide adenine dinucleotide ⇌ L-Aspartate 4-semialdehyde + proton + Nicotinamide adenine dinucleotide - reduced in the cytosol. homoserine dehydrogenase (NADH) (EC 1.1.1.3), encoded by 1266716.3.1394.peg. MetaNetX MNXR3044.
- L-homoserine + Nicotinamide adenine dinucleotide phosphate ⇌ L-Aspartate 4-semialdehyde + proton + Nicotinamide adenine dinucleotide phosphate - reduced in the cytosol. homoserine dehydrogenase (NADPH) (EC 1.1.1.3), encoded by 1266716.3.1394.peg. MetaNetX MNXR3045.
- ATP + L-homoserine → ADP + proton + O-phosphonato-L-homoserine(2-) in the cytosol. homoserine kinase (EC 2.7.1.39), encoded by 1266716.3.1395_6.peg. Rhea 13988; KEGG R01771; MetaNetX MNXR100737.
- Water + O-phosphonato-L-homoserine(2-) → hydrogenphosphate + L-threonine in the cytosol. Threonine Synthase (EC 4.2.3.1), encoded by 1266716.3.94.peg. KEGG R01466; MetaNetX MNXR104846.
- L-threonine → Acetaldehyde + Glycine in the cytosol. Threonine aldolase, encoded by 1266716.3.13.peg.
- L-threonine → 2-Oxobutanoate + Ammonium in the cytosol. L-Threonine Deaminase (EC 4.3.1.19), encoded by 1266716.3.473_2.peg. KEGG R00996; MetaNetX MNXR104714.
- Water + proton + O-Carbamoyl-L-serine ⇌ Carbon dioxide + 2 Ammonium + Pyruvate in the cytosol. O-carbamoyl-L-serine ammonia-lyase (decarboxylating; pyruvate-forming), encoded by WP_013140493.1.
- 3-Phospho-D-glycerate + Nicotinamide adenine dinucleotide ⇌ 3-phosphonatooxypyruvate(3-) + proton + Nicotinamide adenine dinucleotide - reduced in the cytosol. 3-Phospho-D-glycerateNAD+ 2-oxidoreductase (EC 1.1.1.95), encoded by 1266716.3.407.peg. MetaNetX MNXR4184.
- 3-phosphonatooxypyruvate(3-) + L-glutamate → 2-Oxoglutarate + O-Phospho-L-serine in the cytosol. Phosphoserine Transaminase (EC 2.6.1.52), encoded by 1266716.3.1178_2.peg. Rhea 14332; KEGG R04173; MetaNetX MNXR103225.
- Water + O-Phospho-L-serine → hydrogenphosphate + L-serine in the cytosol. Phosphoserine Phosphatase (L-Serine) (EC 3.1.3.3), encoded by 1266716.3.294_4.peg. Rhea 21211; KEGG R00582; MetaNetX MNXR103260.
- Hydrogen sulfide + L-serine → L-cysteine + Water in the cytosol. L-Serine hydro-lyase (adding homocysteine), encoded by WP_007056441.1 or F778_RS0109800. MetaNetX MNXR35532.